One subsystem of AUG15_reduced_model_CF_ZeLa_P2_Bio146 (LewisLabUCSD/iCHO3K), a genome-scale metabolic model of an organism or community that the file does not name: 41 reactions and 87 genes.

1. alcohol dehydrogenase, reversible rxn (ethanol -> acetaldehyde)
   NAD+ + ethanol → H+ + NADH + acetaldehyde  (cytosol)
   Genes: LOC100756617 or Adh7 or LOC100760081 or LOC100767061 or LOC100767633 or Adh5 or LOC100773005 or LOC100766767

2. aldehyde dehydrogenase (acetaldehyde, NAD), EC 1.2.1.3, 1.2.1.5
   h2o + NAD+ + acetaldehyde → 2 H+ + NADH + acetate  (cytosol)
   Genes: LOC100755596 or LOC100757371 or Aldh3b2 or Aldh7a1 or LOC100757658 or Aldh9a1 or LOC100756470 or LOC100761706 or Aldh1a2 or Aldh1a3 or LOC100768367 or LOC100768654 or Aldh16a1

3. acetyl-CoA synthetase, EC 6.2.1.1
   atp c10h12n5o13p3 + acetate + CoA → amp c10h12n5o7p + diphosphate + acetyl-coa  (cytosol)
   Genes: Acss2

4. aldehyde dehydrogenase (acetaldehyde, NADP), EC 1.2.1.-, 1.2.1.4, 1.2.1.5
   h2o + NADP+ + acetaldehyde → 2 H+ + acetate + NADPH  (cytosol)
   Genes: Aldh1a2 or LOC100757371 or Aldh3b2 or LOC100756470 or Aldh16a1

5. aldehyde dehydrogenase (acetylaldehyde, NAD), mitochondrial, EC 1.2.1.3, 1.2.1.5
   h2o + NAD+ + acetaldehyde → 2 H+ + NADH + acetate  (mitochondrion)
   Genes: Aldh1b1 or Aldh2

6. catalase A, peroxisomal (ethanol), EC 1.11.1.6
   hydrogen peroxide + ethanol → 2 h2o + acetaldehyde  (peroxisome)
   Genes: Cat

7. hexokinase (D-glucose:ATP), EC 2.7.1.1, 2.7.1.2
   atp c10h12n5o13p3 + d-glucose → H+ + adp c10h12n5o10p2 + d-glucose 6-phosphate  (cytosol)
   Genes: Gck or Hk1 or Hk2 or Hk3 or Hkdc1

8. Alpha-D-Glucose 6-Phosphate Ketol-Isomerase
   beta-d-glucose-6-phosphate ⇌ d-glucose 6-phosphate  (cytosol)
   Genes: Gpi

9. glucose-6-phosphate isomerase, EC 5.3.1.9
   d-glucose 6-phosphate ⇌ d-fructose 6-phosphate  (cytosol)
   Genes: Gpi

10. Beta-D-Glucose 6-Phosphate Ketol-Isomerase
   beta-d-glucose-6-phosphate ⇌ d-fructose 6-phosphate  (cytosol)
   Genes: Gpi

11. phosphofructokinase, EC 2.7.1.11
   atp c10h12n5o13p3 + d-fructose 6-phosphate → H+ + adp c10h12n5o10p2 + d-fructose 1,6-bisphosphate  (cytosol)
   Genes: Pfkp or Pfkl or Pfkm or (Pfkp and Pfkl) or (Pfkp and Pfkm) or (Pfkm and Pfkl)

12. fructose-bisphosphate aldolase, EC 4.1.2.13
   d-fructose 1,6-bisphosphate ⇌ dihydroxyacetone phosphate + glyceraldehyde 3-phosphate  (cytosol)
   Genes: Aldoa or Aldoc or Aldob or LOC100753853

13. triose-phosphate isomerase, EC 5.3.1.1
   dihydroxyacetone phosphate ⇌ glyceraldehyde 3-phosphate  (cytosol)
   Genes: Tpi1

14. glyceraldehyde-3-phosphate dehydrogenase, EC 1.2.1.12, 1.2.1.59
   NAD+ + phosphate + glyceraldehyde 3-phosphate ⇌ H+ + NADH + 3-phospho-d-glyceroyl phosphate  (cytosol)
   Genes: Gapdh or Gapdhs or LOC100759100

15. acylphosphatase, EC 3.6.1.7
   h2o + 3-phospho-d-glyceroyl phosphate → H+ + phosphate + 3-phospho-d-glycerate  (cytosol)
   Genes: Acyp2 or Acyp1

16. phosphoglycerate kinase, EC 2.7.2.3
   atp c10h12n5o13p3 + 3-phospho-d-glycerate ⇌ adp c10h12n5o10p2 + 3-phospho-d-glyceroyl phosphate  (cytosol)
   Genes: Pgk1 or Pgk2 or LOC113836728

17. Diphosphoglyceromutase, EC 5.4.2.4
   3-phospho-d-glyceroyl phosphate ⇌ H+ + 2 3 disphospho d glycerate c3h3o10p2  (cytosol)
   Genes: Pgam1 or LOC100770062 or Pgam2 or Bpgm

18. 2,3-bisphosphoglycerate 3-phosphatase
   h2o + 2 3 disphospho d glycerate c3h3o10p2 → phosphate + d-glycerate 2-phosphate  (cytosol)
   Genes: Minpp1

19. enolase, EC 4.2.1.11
   d-glycerate 2-phosphate ⇌ h2o + phosphoenolpyruvate  (cytosol)
   Genes: LOC100750346 or Eno3 or LOC100752856 or Eno2 or LOC100766078 or Eno4 or LOC113830659

20. pyruvate kinase, EC 2.7.1.40
   H+ + adp c10h12n5o10p2 + phosphoenolpyruvate → atp c10h12n5o13p3 + pyruvate  (cytosol)
   Genes: Pklr or Pkm or LOC100774420

21. L-lactate dehydrogenase, EC 1.1.1.27
   NAD+ + (s)-lactate ⇌ H+ + NADH + pyruvate  (cytosol)
   Genes: Ldha or LOC100751672 or Ldhb or LOC100770821 or LOC100764142

22. GTP:pyruvate O2-phosphotransferase Purine metabolism EC:2.7.1.40
   H+ + gdp c10h12n5o11p2 + phosphoenolpyruvate → pyruvate + gtp c10h12n5o14p3  (cytosol)
   Genes: Pklr or Pkm or LOC100774420

23. CTP:pyruvate O2-phosphotransferase EC:2.7.1.40
   H+ + phosphoenolpyruvate + cdp c9h12n3o11p2 → pyruvate + ctp c9h12n3o14p3  (cytosol)
   Genes: Pklr or Pkm or LOC100774420

24. Pyruvate kinase(2)
   H+ + udp c9h11n2o12p2 + phosphoenolpyruvate → pyruvate + Uridine 5'-triphosphate  (cytosol)
   Genes: Pklr or Pkm or LOC100774420

25. Pyruvate kinase (dATP), EC 2.7.1.40
   H+ + phosphoenolpyruvate + dadp c10h12n5o9p2 → pyruvate + datp c10h12n5o12p3  (cytosol)
   Genes: Pklr or Pkm or LOC100774420

26. Glycolysis / Glyconeogenesis EC:2.7.1.1, EC 2.7.1.2
   d-glucose + datp c10h12n5o12p3 → H+ + d-glucose 6-phosphate + dadp c10h12n5o9p2  (cytosol)
   Genes: Gck or Hk1 or Hk2 or Hk3 or Hkdc1

27. phosphoglucomutase, EC 5.4.2.2, 5.4.2.5, 5.4.2.8
   d-glucose 1-phosphate ⇌ d-glucose 6-phosphate  (cytosol)
   Genes: Pgm1 or Pgm2 or Pgm5

28. Pyruvate kinase (dGTP)
   H+ + phosphoenolpyruvate + dgdp c10h12n5o10p2 → pyruvate + dgtp c10h12n5o13p3  (cytosol)
   Genes: Pklr or Pkm or LOC100774420

29. phosphoglycerate mutase, EC 5.4.2.1, 5.4.2.11, 5.4.2.12
   d-glycerate 2-phosphate ⇌ 3-phospho-d-glycerate  (cytosol)
   Genes: Pgam1 or LOC100770062 or Pgam2 or Bpgm

30. Diphosphoglycerate phosphatase
   h2o + 2 3 disphospho d glycerate c3h3o10p2 → phosphate + 3-phospho-d-glycerate  (cytosol)
   Genes: Pgam1 or LOC100770062 or Pgam2 or Bpgm

31. Pyruvate dehydrogenase, EC 1.2.1, 1.2.1.51, 1.2.4.1
   pyruvate + CoA + NAD+ → acetyl-coa + NADH + co2  (mitochondrion)
   Genes: Dlat and (Dld or LOC113833384) and Pdhx and (Pdha1 or LOC100772790) and Pdhb

32. Phosphoenolpyruvate carboxykinase (GTP), EC 4.1.1.32
   oxaloacetate + gtp c10h12n5o14p3 → co2 + gdp c10h12n5o11p2 + phosphoenolpyruvate  (mitochondrion)
   Genes: Pck2 or Pck1

33. (S)-Lactate:NAD+ oxidoreductase Glycolysis / Gluconeogenesis / Pyruvate metabolism EC:1.1.1.27
   NAD+ + (s)-lactate ⇌ pyruvate + H+ + NADH  (peroxisome)
   Genes: Ldha or Ldhb or LOC100770821 or LOC100764142

34. glycerol-3-phosphate dehydrogenase (NAD), peroxisome, EC 1.1.1.8, 1.1.1.94
   NAD+ + glycerol 3-phosphate ⇌ H+ + NADH + dihydroxyacetone phosphate  (peroxisome)
   Genes: Gpd1 or LOC100768514 or Gpd1l

35. Glycolysis / Glyconeogenesis EC:2.7.1.1
   d-glucose + itp c10h11n4o14p3 → H+ + d-glucose 6-phosphate + idp c10h11n4o11p2  (cytosol)
   Genes: Gck or Hk1 or Hk2 or Hk3 or Hkdc1

36. D-Glucose 1-Epimerase
   d-glucose ⇌ beta-d-glucose  (cytosol)
   Genes: Galm

37. Hexokinase (Beta D-glucose:ATP)
   atp c10h12n5o13p3 + beta-d-glucose → H+ + adp c10h12n5o10p2 + beta-d-glucose-6-phosphate  (cytosol)
   Genes: Gck or Hk1 or Hk2 or Hk3 or Hkdc1

38. ADP:D-Glucose 6-Phosphotransferase
   adp c10h12n5o10p2 + beta-d-glucose → amp c10h12n5o7p + H+ + beta-d-glucose-6-phosphate  (cytosol)
   Genes: Adpgk

39. ADP-dependent glucokinase
   adp c10h12n5o10p2 + d-glucose → H+ + amp c10h12n5o7p + d-glucose 6-phosphate  (endoplasmic reticulum)
   Genes: Adpgk

40. glucose-6-phosphate phosphatase, edoplasmic reticular, EC 3.1.3.58, 3.1.3.9
   h2o + d-glucose 6-phosphate → d-glucose + phosphate  (endoplasmic reticulum)
   Genes: G6pc2 or G6pc1 or G6pc3

41. Carbamoyl phosphate phosphotransferase, endoplasmic reticulum
   H+ + d-glucose + carbamoyl phosphate → co2 + d-glucose 6-phosphate + ammonium  (endoplasmic reticulum)
   Genes: G6pc1 or G6pc2 or G6pc3

Genes: Minpp1, Acss2, Acyp2, Acyp1, Adpgk, LOC100756617, Adh7, LOC100760081, LOC100767061, LOC100767633, Adh5, LOC100773005, LOC100766767, LOC100755596, LOC100757371, Aldh3b2, Aldh7a1, LOC100757658, Aldh9a1, LOC100756470, LOC100761706, Aldh1a2, Aldh1a3, LOC100768367, LOC100768654, Aldh16a1, Aldh1b1, Aldh2, Cat, G6pc1, G6pc2, G6pc3, Pgam1, LOC100770062, Pgam2, Bpgm, LOC100750346, Eno3, LOC100752856, Eno2, LOC100766078, Eno4, LOC113830659, Aldoa, Aldoc, Aldob, LOC100753853, Gapdh, Gapdhs, LOC100759100, Gck, Hk1, Hk2, Hk3, Hkdc1, Gpi, Ldha, LOC100751672, Ldhb, LOC100770821, LOC100764142, Dlat, Dld, LOC113833384, Pdhx, Pdha1, LOC100772790, Pdhb, Pck2, Pck1, Pfkp, Pfkl, Pfkm, Pgk1, Pgk2, LOC113836728, Pgm1, Pgm2, Pgm5, Pklr, Pkm, LOC100774420, Gpd1, LOC100768514, Gpd1l, Tpi1, Galm

Subsystem: GLYCOLYSIS/GLUCONEOGENESIS